De Novo Triacylglycerol Biosynthesis TG(i-20:0/22:0/18:0) (SMP0040163, PW041067)

Organism: Homo sapiens
Category: Metabolic

Steps
1. NADH + Dihydroxyacetone phosphate + Hydrogen Ion => NAD + Glycerol 3-phosphate; enzyme: Glycerol-3-phosphate dehydrogenase [NAD(+)], cytoplasmic (GPD1)
2. Isoeicosanoyl-CoA + Glycerol 3-phosphate => Coenzyme A + LPA(i-20:0/0:0); enzyme: Glycerol-3-phosphate acyltransferase 1, mitochondrial (GPAM)
3. LPA(i-20:0/0:0) + Docosanoyl-CoA => Coenzyme A + PA(i-20:0/22:0); enzyme: 1-acyl-sn-glycerol-3-phosphate acyltransferase alpha (AGPAT1)
4. Water + PA(i-20:0/22:0) => DG(i-20:0/22:0/0:0) + Phosphate; enzyme: Phosphatidate phosphatase LPIN1 (LPIN1)
5. DG(i-20:0/22:0/0:0) + Stearoyl-CoA => Coenzyme A + TG(i-20:0/22:0/18:0); enzyme: Diacylglycerol O-acyltransferase 1 (DGAT1)

Linked pathways
Glycolysis via Dihydroxyacetone phosphate

Proteins
Glycerol-3-phosphate acyltransferase 1, mitochondrial (GPAM, Q9HCL2); Glycerol-3-phosphate dehydrogenase [NAD(+)], cytoplasmic (GPD1, P21695); 1-acyl-sn-glycerol-3-phosphate acyltransferase alpha (AGPAT1, Q99943); Diacylglycerol O-acyltransferase 1 (DGAT1, O75907); Phosphatidate phosphatase LPIN1 (LPIN1, Q14693)

Metabolites
Coenzyme A; DG(i-20:0/22:0/0:0); Dihydroxyacetone phosphate; Docosanoyl-CoA; Glycerol 3-phosphate; Hydrogen Ion; Isoeicosanoyl-CoA; LPA(i-20:0/0:0); NAD; NADH; PA(i-20:0/22:0); Phosphate; Stearoyl-CoA; TG(i-20:0/22:0/18:0); Water

Description
A triglyceride (TG, triacylglycerol, TAG, or triacylglyceride) is an ester derived from glycerol and three fatty acids. Triglycerides are the main constituents of body fat in humans and other animals, as well as vegetable fat. They are also present in the blood to enable the bidirectional transference of adipose fat and blood glucose from the liver, and are a major component of human skin oils. (Wikipedia) De novo biosynthesis of triglycerides is also known as the phosphatidic acid pathway, and it is mainly associated with the liver and adipose tissue. All membrane-localized enzymes are coloured dark green in the image. First, dihydroxyacetone phosphate (or glycerone phosphate) from glycolysis is used by the cytosolic enzyme glycerol-3-phosphate dehydrogenase [NAD(+)] to synthesize sn-glycerol 3-phosphate. Second, the mitochondrial outer membrane enzyme glycerol-3-phosphate acyltransferase esterifies an acyl-group to the sn-1 position of sn-glycerol 3-phosphate to form 1-acyl-sn-glycerol 3-phosphate (lysophosphatidic acid or LPA). The next three steps are localized to the endoplasmic reticulum membrane. The enzyme 1-acyl-sn-glycerol-3-phosphate acyltransferase converts LPA into phosphatidic acid (1,2-diacyl-sn-glycerol 3-phosphate) by esterifying an acyl-group to the sn-2 position of the glycerol backbone. Next, magnesium-dependent phosphatidate phosphatase catalyzes the conversion of phosphatidic acid into diacylglycerol. Last, the enzyme diacylglycerol O-acyltransferase synthesizes triacylglycerol from diacylglycerol and a fatty acyl-CoA.

References
PMID 18238778, PMID 21873652, PMID 16214399, PMID 8944226, PMID 24549054, PMID 7772607, PMID 14702039, PMID 17974005